One subsystem of Path2Models BMID000000140864, a genome-scale metabolic model of Methylobacterium populi (strain ATCC BAA-705 / NCIMB 13946 / BJ001): 3 reactions and 6 genes.
The model assigns no subsystems; reactions are grouped by the KEGG pathway of their KEGG reaction, so a group may be only a fragment of its pathway. Arrows are two-way because the pipeline did not curate directions.

reaction | equation | compartment | EC | gene rule | PMID
(R)-3-Hydroxybutanoate:NAD+ oxidoreductase | (R)-3-hydroxybutanoate + NAD(+) <-> H(+) + NADH(2-) + acetoacetate | intracellular | 1.1.1.30 | MPOP_RS26045 or MetaCyc_GHMI_5342_MONOMER | -
succinyl-CoA:acetoacetate CoA-transferase | acetoacetate + succinyl-CoA(5-) <-> acetoacetyl-CoA(4-) + succinate(2-) | intracellular | 2.8.3.5 | MPOP_RS15155 or MPOP_RS15160 | -
Acetyl-CoA:acetyl-CoA C-acetyltransferase | CoA + acetoacetyl-CoA(4-) <-> 2 acetyl-CoA(4-) | intracellular | 2.3.1.16, 2.3.1.9 | MPOP_RS17115 or MPOP_RS18230 | -

Genes: MPOP_RS17115, MPOP_RS18230, MPOP_RS26045, MetaCyc_GHMI_5342_MONOMER, MPOP_RS15155, MPOP_RS15160

Subsystem: Synthesis and degradation of ketone bodies